P_putida_iJP962 (ankueken/SCC): Reactions with no subsystem (part 3 of 15)
Organism: an organism or community that the file does not name
3667 reactions and 905 genes.

reaction | equation | compartment | EC | gene rule | PMID
RR04086_k1_rev: (S)-3-Hydroxytetradecanoyl-CoA hydro-lyase_k1 | Enzyme_GPR_57_complex -> (S)-3-Hydroxytetradecanoyl-CoA + Enzyme_GPR_57 | several | - | PP2136 or PP4066 or PP1412 or PP1845 or PP4030 | -
RR04086_k1: (S)-3-Hydroxytetradecanoyl-CoA hydro-lyase_k1 | (S)-3-Hydroxytetradecanoyl-CoA + Enzyme_GPR_57 -> Enzyme_GPR_57_complex | several | - | PP2136 or PP4066 or PP1412 or PP1845 or PP4030 | -
RR04086_k2: (S)-3-Hydroxytetradecanoyl-CoA hydro-lyase_k2 | Enzyme_GPR_57_complex -> H2O + trans-Tetradec-2-enoyl-CoA + Enzyme_GPR_57 | several | - | PP2136 or PP4066 or PP1412 or PP1845 or PP4030 | -
RR04086_k2_rev: (S)-3-Hydroxytetradecanoyl-CoA hydro-lyase_k2 | H2O + trans-Tetradec-2-enoyl-CoA + Enzyme_GPR_57 -> Enzyme_GPR_57_complex | several | - | PP2136 or PP4066 or PP1412 or PP1845 or PP4030 | -
RR04095_k1_rev: (S)-Hydroxyhexanoyl-CoA hydro-lyase_k1 | Enzyme_GPR_57_complex -> (S)-Hydroxyhexanoyl-CoA + Enzyme_GPR_57 | several | - | PP2136 or PP4066 or PP1412 or PP1845 or PP4030 | -
RR04095_k1: (S)-Hydroxyhexanoyl-CoA hydro-lyase_k1 | (S)-Hydroxyhexanoyl-CoA + Enzyme_GPR_57 -> Enzyme_GPR_57_complex | several | - | PP2136 or PP4066 or PP1412 or PP1845 or PP4030 | -
RR04095_k2: (S)-Hydroxyhexanoyl-CoA hydro-lyase_k2 | Enzyme_GPR_57_complex -> H2O + trans-Hex-2-enoyl-CoA + Enzyme_GPR_57 | several | - | PP2136 or PP4066 or PP1412 or PP1845 or PP4030 | -
RR04095_k2_rev: (S)-Hydroxyhexanoyl-CoA hydro-lyase_k2 | H2O + trans-Hex-2-enoyl-CoA + Enzyme_GPR_57 -> Enzyme_GPR_57_complex | several | - | PP2136 or PP4066 or PP1412 or PP1845 or PP4030 | -
RR02322_k1_rev: (S)-3-Hydroxydodecanoyl-CoA hydro-lyase_k1 | Enzyme_GPR_57_complex -> (S)-3-Hydroxydodecanoyl-CoA + Enzyme_GPR_57 | several | - | PP2136 or PP4066 or PP1412 or PP1845 or PP4030 | -
RR02322_k1: (S)-3-Hydroxydodecanoyl-CoA hydro-lyase_k1 | (S)-3-Hydroxydodecanoyl-CoA + Enzyme_GPR_57 -> Enzyme_GPR_57_complex | several | - | PP2136 or PP4066 or PP1412 or PP1845 or PP4030 | -
RR02322_k2: (S)-3-Hydroxydodecanoyl-CoA hydro-lyase_k2 | Enzyme_GPR_57_complex -> H2O + 2-trans-Dodecenoyl-CoA + Enzyme_GPR_57 | several | - | PP2136 or PP4066 or PP1412 or PP1845 or PP4030 | -
RR02322_k2_rev: (S)-3-Hydroxydodecanoyl-CoA hydro-lyase_k2 | H2O + 2-trans-Dodecenoyl-CoA + Enzyme_GPR_57 -> Enzyme_GPR_57_complex | several | - | PP2136 or PP4066 or PP1412 or PP1845 or PP4030 | -
RR03886_k1_rev: (S)-3-Hydroxybutanoyl-CoA hydro-lyase_k1 | Enzyme_GPR_57_complex -> (S)-3-Hydroxybutanoyl-CoA + Enzyme_GPR_57 | several | - | PP2136 or PP4066 or PP1412 or PP1845 or PP4030 | -
RR01873_k1: (S)-3-Hydroxybutanoyl-CoA 3-epimerase_k1 | (S)-3-Hydroxybutanoyl-CoA + Enzyme_GPR_436 -> Enzyme_GPR_436_complex | several | - | PP2136 | -
RR01873_k2: (S)-3-Hydroxybutanoyl-CoA 3-epimerase_k2 | Enzyme_GPR_436_complex -> (R)-3-Hydroxybutanoyl-CoA + Enzyme_GPR_436 | several | - | PP2136 | -
Enzyme_GPR_436_Import_Export | Enzyme_GPR_436 -> | several | - | unknown gene | -
RR03886_k2_rev: (S)-3-Hydroxybutanoyl-CoA hydro-lyase_k2 | H2O + Crotonoyl-CoA + Enzyme_GPR_57 -> Enzyme_GPR_57_complex | several | - | PP2136 or PP4066 or PP1412 or PP1845 or PP4030 | -
RR03886_k2: (S)-3-Hydroxybutanoyl-CoA hydro-lyase_k2 | Enzyme_GPR_57_complex -> H2O + Crotonoyl-CoA + Enzyme_GPR_57 | several | - | PP2136 or PP4066 or PP1412 or PP1845 or PP4030 | -
RR04092_k1: (S)-Hydroxyoctanoyl-CoA hydro-lyase_k1 | (S)-Hydroxyoctanoyl-CoA + Enzyme_GPR_57 -> Enzyme_GPR_57_complex | several | - | PP2136 or PP4066 or PP1412 or PP1845 or PP4030 | -
RR04092_k1_rev: (S)-Hydroxyoctanoyl-CoA hydro-lyase_k1 | Enzyme_GPR_57_complex -> (S)-Hydroxyoctanoyl-CoA + Enzyme_GPR_57 | several | - | PP2136 or PP4066 or PP1412 or PP1845 or PP4030 | -
RR04091_k1: (S)-Hydroxyoctanoyl-CoA:NAD+ oxidoreductase_k1 | (S)-Hydroxyoctanoyl-CoA + NAD+ + Enzyme_GPR_56 -> Enzyme_GPR_56_complex | several | - | PP2136 or PP2047 or PP0302 or PP2214 | -
RR03815_k2: (S)-3-Hydroxybutanoyl-CoA:NAD+ oxidoreductase_k2 | Enzyme_GPR_56_complex -> Acetoacetyl-CoA + H+ + NADH + Enzyme_GPR_56 | several | - | PP2136 or PP2047 or PP0302 or PP2214 | -
RR03815_k2_rev: (S)-3-Hydroxybutanoyl-CoA:NAD+ oxidoreductase_k2 | Acetoacetyl-CoA + H+ + NADH + Enzyme_GPR_56 -> Enzyme_GPR_56_complex | several | - | PP2136 or PP2047 or PP0302 or PP2214 | -
RR04094_k1_rev: (S)-Hydroxyhexanoyl-CoA:NAD+ oxidoreductase_k1 | Enzyme_GPR_56_complex -> (S)-Hydroxyhexanoyl-CoA + NAD+ + Enzyme_GPR_56 | several | - | PP2136 or PP2047 or PP0302 or PP2214 | -
RR04094_k1: (S)-Hydroxyhexanoyl-CoA:NAD+ oxidoreductase_k1 | (S)-Hydroxyhexanoyl-CoA + NAD+ + Enzyme_GPR_56 -> Enzyme_GPR_56_complex | several | - | PP2136 or PP2047 or PP0302 or PP2214 | -
RR04094_k2: (S)-Hydroxyhexanoyl-CoA:NAD+ oxidoreductase_k2 | Enzyme_GPR_56_complex -> 3-Oxohexanoyl-CoA + H+ + NADH + Enzyme_GPR_56 | several | - | PP2136 or PP2047 or PP0302 or PP2214 | -
RR00739_k2_rev: Acetyl-CoA:acetyl-CoA C-acetyltransferase_k2 | 3-Oxohexanoyl-CoA + CoA + Enzyme_GPR_59 -> Enzyme_GPR_59_complex | several | - | PP2137 or PP3280 | -
RR00739_k2: Acetyl-CoA:acetyl-CoA C-acetyltransferase_k2 | Enzyme_GPR_59_complex -> 3-Oxohexanoyl-CoA + CoA + Enzyme_GPR_59 | several | - | PP2137 or PP3280 | -
RR04094_k2_rev: (S)-Hydroxyhexanoyl-CoA:NAD+ oxidoreductase_k2 | 3-Oxohexanoyl-CoA + H+ + NADH + Enzyme_GPR_56 -> Enzyme_GPR_56_complex | several | - | PP2136 or PP2047 or PP0302 or PP2214 | -
RR04091_k1_rev: (S)-Hydroxyoctanoyl-CoA:NAD+ oxidoreductase_k1 | Enzyme_GPR_56_complex -> (S)-Hydroxyoctanoyl-CoA + NAD+ + Enzyme_GPR_56 | several | - | PP2136 or PP2047 or PP0302 or PP2214 | -
RR04091_k2_rev: (S)-Hydroxyoctanoyl-CoA:NAD+ oxidoreductase_k2 | 3-Oxooctanoyl-CoA + H+ + NADH + Enzyme_GPR_56 -> Enzyme_GPR_56_complex | several | - | PP2136 or PP2047 or PP0302 or PP2214 | -
RR04091_k2: (S)-Hydroxyoctanoyl-CoA:NAD+ oxidoreductase_k2 | Enzyme_GPR_56_complex -> 3-Oxooctanoyl-CoA + H+ + NADH + Enzyme_GPR_56 | several | - | PP2136 or PP2047 or PP0302 or PP2214 | -
RR04089_k1: (S)-Hydroxydecanoyl-CoA:NAD+ oxidoreductase_k1 | (S)-Hydroxydecanoyl-CoA + NAD+ + Enzyme_GPR_56 -> Enzyme_GPR_56_complex | several | - | PP2136 or PP2047 or PP0302 or PP2214 | -
RR04089_k1_rev: (S)-Hydroxydecanoyl-CoA:NAD+ oxidoreductase_k1 | Enzyme_GPR_56_complex -> (S)-Hydroxydecanoyl-CoA + NAD+ + Enzyme_GPR_56 | several | - | PP2136 or PP2047 or PP0302 or PP2214 | -
RR04089_k2_rev: (S)-Hydroxydecanoyl-CoA:NAD+ oxidoreductase_k2 | H+ + 3-Oxodecanoyl-CoA + NADH + Enzyme_GPR_56 -> Enzyme_GPR_56_complex | several | - | PP2136 or PP2047 or PP0302 or PP2214 | -
RR04089_k2: (S)-Hydroxydecanoyl-CoA:NAD+ oxidoreductase_k2 | Enzyme_GPR_56_complex -> H+ + 3-Oxodecanoyl-CoA + NADH + Enzyme_GPR_56 | several | - | PP2136 or PP2047 or PP0302 or PP2214 | -
RR02157_k2_rev: Octanoyl-CoA:acetyl-CoA C-acyltransferase_k2 | 3-Oxodecanoyl-CoA + CoA + Enzyme_GPR_437 -> Enzyme_GPR_437_complex | several | - | PP2137 or PP3280 | -
RR02157_k2: Octanoyl-CoA:acetyl-CoA C-acyltransferase_k2 | Enzyme_GPR_437_complex -> 3-Oxodecanoyl-CoA + CoA + Enzyme_GPR_437 | several | - | PP2137 or PP3280 | -
Enzyme_GPR_437_Import_Export | Enzyme_GPR_437 -> | several | - | unknown gene | -
RR02341_k1: (2S,3S)-3-Hydroxy-2-methylbutanoyl-CoA:NAD+ oxidoreductase_k1 | (2S,3S)-3-Hydroxy-2-methylbutanoyl-CoA + NAD+ + Enzyme_GPR_56 -> Enzyme_GPR_56_complex | several | - | PP2136 or PP2047 or PP0302 or PP2214 | -
RR02341_k1_rev: (2S,3S)-3-Hydroxy-2-methylbutanoyl-CoA:NAD+ oxidoreductase_k1 | Enzyme_GPR_56_complex -> (2S,3S)-3-Hydroxy-2-methylbutanoyl-CoA + NAD+ + Enzyme_GPR_56 | several | - | PP2136 or PP2047 or PP0302 or PP2214 | -
RR02342_k1: (2S,3S)-3-Hydroxy-2-methylbutanoyl-CoA hydro-liase_k1 | (2S,3S)-3-Hydroxy-2-methylbutanoyl-CoA + Enzyme_GPR_57 -> Enzyme_GPR_57_complex | several | - | PP2136 or PP4066 or PP1412 or PP1845 or PP4030 | -
RR04092_k2: (S)-Hydroxyoctanoyl-CoA hydro-lyase_k2 | Enzyme_GPR_57_complex -> H2O + trans-Oct-2-enoyl-CoA + Enzyme_GPR_57 | several | - | PP2136 or PP4066 or PP1412 or PP1845 or PP4030 | -
RR04092_k2_rev: (S)-Hydroxyoctanoyl-CoA hydro-lyase_k2 | H2O + trans-Oct-2-enoyl-CoA + Enzyme_GPR_57 -> Enzyme_GPR_57_complex | several | - | PP2136 or PP4066 or PP1412 or PP1845 or PP4030 | -
RR02342_k1_rev: (2S,3S)-3-Hydroxy-2-methylbutanoyl-CoA hydro-liase_k1 | Enzyme_GPR_57_complex -> (2S,3S)-3-Hydroxy-2-methylbutanoyl-CoA + Enzyme_GPR_57 | several | - | PP2136 or PP4066 or PP1412 or PP1845 or PP4030 | -
RR02342_k2_rev: (2S,3S)-3-Hydroxy-2-methylbutanoyl-CoA hydro-liase_k2 | H2O + 2-Methylbut-2-enoyl-CoA + Enzyme_GPR_57 -> Enzyme_GPR_57_complex | several | - | PP2136 or PP4066 or PP1412 or PP1845 or PP4030 | -
RR02342_k2: (2S,3S)-3-Hydroxy-2-methylbutanoyl-CoA hydro-liase_k2 | Enzyme_GPR_57_complex -> H2O + 2-Methylbut-2-enoyl-CoA + Enzyme_GPR_57 | several | - | PP2136 or PP4066 or PP1412 or PP1845 or PP4030 | -
RR01798_k2_rev: 2-Methylbutanoyl-CoA:(acceptor) 2,3-oxidoreductase_k2 | 2-Methylbut-2-enoyl-CoA + FADH2 + Enzyme_GPR_62 -> Enzyme_GPR_62_complex | several | - | PP2216 or PP2437 or PP4948 or PP3725 or PP4064 | -
RR01798_k1_rev: 2-Methylbutanoyl-CoA:(acceptor) 2,3-oxidoreductase_k1 | Enzyme_GPR_62_complex -> FAD + 2-Methylbutanoyl-CoA + Enzyme_GPR_62 | several | - | PP2216 or PP2437 or PP4948 or PP3725 or PP4064 | -
RR01798_k1: 2-Methylbutanoyl-CoA:(acceptor) 2,3-oxidoreductase_k1 | FAD + 2-Methylbutanoyl-CoA + Enzyme_GPR_62 -> Enzyme_GPR_62_complex | several | - | PP2216 or PP2437 or PP4948 or PP3725 or PP4064 | -
RR01798_k2: 2-Methylbutanoyl-CoA:(acceptor) 2,3-oxidoreductase_k2 | Enzyme_GPR_62_complex -> 2-Methylbut-2-enoyl-CoA + FADH2 + Enzyme_GPR_62 | several | - | PP2216 or PP2437 or PP4948 or PP3725 or PP4064 | -
Enzyme_GPR_62_Import_Export | Enzyme_GPR_62 -> | several | - | unknown gene | -
IR02357_k1: (S)-3-Hydroxyisobutyryl-CoA hydro-lyase_k1 | H2O + 2-Methylprop-2-enoyl-CoA + Enzyme_GPR_57 -> Enzyme_GPR_57_complex | several | - | PP2136 or PP4066 or PP1412 or PP1845 or PP4030 | -
IR02357_k1_rev: (S)-3-Hydroxyisobutyryl-CoA hydro-lyase_k1 | Enzyme_GPR_57_complex -> H2O + 2-Methylprop-2-enoyl-CoA + Enzyme_GPR_57 | several | - | PP2136 or PP4066 or PP1412 or PP1845 or PP4030 | -
Enzyme_GPR_57_Import_Export | Enzyme_GPR_57 -> | several | - | unknown gene | -
IR02357_k2: (S)-3-Hydroxyisobutyryl-CoA hydro-lyase_k2 | Enzyme_GPR_57_complex -> (S)-3-Hydroxyisobutyryl-CoA + Enzyme_GPR_57 | several | - | PP2136 or PP4066 or PP1412 or PP1845 or PP4030 | -
IR04182_k1: (S)-3-Hydroxyisobutyryl-CoA hydrolase_k1 | H2O + (S)-3-Hydroxyisobutyryl-CoA + Enzyme_GPR_169 -> Enzyme_GPR_169_complex | several | - | Empty_grRule_34 | -
IR04182_k1_rev: (S)-3-Hydroxyisobutyryl-CoA hydrolase_k1 | Enzyme_GPR_169_complex -> H2O + (S)-3-Hydroxyisobutyryl-CoA + Enzyme_GPR_169 | several | - | Empty_grRule_34 | -
Enzyme_GPR_169_Import_Export | Enzyme_GPR_169 -> | several | - | unknown gene | -
IR04182_k2: (S)-3-Hydroxyisobutyryl-CoA hydrolase_k2 | Enzyme_GPR_169_complex -> (S)-3-Hydroxyisobutyrate + CoA + Enzyme_GPR_169 | several | - | Empty_grRule_34 | -
RR04183_k1: 3-Hydroxy-2-methylpropanoate:NAD+ oxidoreductase_k1 | (S)-3-Hydroxyisobutyrate + NAD+ + Enzyme_GPR_29 -> Enzyme_GPR_29_complex | several | - | PP1143 or PP4666 or PP2047 or PP2136 or PP2214 | -
RR04183_k1_rev: 3-Hydroxy-2-methylpropanoate:NAD+ oxidoreductase_k1 | Enzyme_GPR_29_complex -> (S)-3-Hydroxyisobutyrate + NAD+ + Enzyme_GPR_29 | several | - | PP1143 or PP4666 or PP2047 or PP2136 or PP2214 | -
RR04183_k2_rev: 3-Hydroxy-2-methylpropanoate:NAD+ oxidoreductase_k2 | (S)-Methylmalonate semialdehyde + H+ + NADH + Enzyme_GPR_29 -> Enzyme_GPR_29_complex | several | - | PP1143 or PP4666 or PP2047 or PP2136 or PP2214 | -
RR04183_k2: 3-Hydroxy-2-methylpropanoate:NAD+ oxidoreductase_k2 | Enzyme_GPR_29_complex -> (S)-Methylmalonate semialdehyde + H+ + NADH + Enzyme_GPR_29 | several | - | PP1143 or PP4666 or PP2047 or PP2136 or PP2214 | -
IR00589_k1: (S)-Methylmalonate semialdehyde:NAD+ oxidoreductase(CoA-propanoylating)_k1 | (S)-Methylmalonate semialdehyde + CoA + NAD+ + Enzyme_GPR_292 -> Enzyme_GPR_292_complex | several | - | PP0597 or PP4667 | -
IR00589_k1_rev: (S)-Methylmalonate semialdehyde:NAD+ oxidoreductase(CoA-propanoylating)_k1 | Enzyme_GPR_292_complex -> (S)-Methylmalonate semialdehyde + CoA + NAD+ + Enzyme_GPR_292 | several | - | PP0597 or PP4667 | -
Enzyme_GPR_292_Import_Export | Enzyme_GPR_292 -> | several | - | unknown gene | -
IR00589_k2: (S)-Methylmalonate semialdehyde:NAD+ oxidoreductase(CoA-propanoylating)_k2 | Enzyme_GPR_292_complex -> Propanoyl-CoA + CO2 + H+ + NADH + Enzyme_GPR_292 | several | - | PP0597 or PP4667 | -
IR04962_k1: 2-Methylcitrate oxaloacetate-lyase (R)_k1 | Oxaloacetate + Propanoyl-CoA + H2O + Enzyme_GPR_444 -> Enzyme_GPR_444_complex | several | - | PP2335 | -
IR04962_k1_rev: 2-Methylcitrate oxaloacetate-lyase (R)_k1 | Enzyme_GPR_444_complex -> Oxaloacetate + Propanoyl-CoA + H2O + Enzyme_GPR_444 | several | - | PP2335 | -
RR00181_k2_rev: Pyruvate:carbon-dioxide ligase (ADP-forming)_k2 | Oxaloacetate + ADP + Orthophosphate + H+ + Enzyme_GPR_597 -> Enzyme_GPR_597_complex | several | - | PP5437 and PP5348 | -
RR00181_k2: Pyruvate:carbon-dioxide ligase (ADP-forming)_k2 | Enzyme_GPR_597_complex -> Oxaloacetate + ADP + Orthophosphate + H+ + Enzyme_GPR_597 | several | - | PP5437 and PP5348 | -
RR00191_k2_rev: L-Aspartate:2-oxoglutarate aminotransferase_k2 | Oxaloacetate + L-Glutamate + Enzyme_GPR_230 -> Enzyme_GPR_230_complex | several | - | Empty_grRule_9 | -
RR00191_k2: L-Aspartate:2-oxoglutarate aminotransferase_k2 | Enzyme_GPR_230_complex -> Oxaloacetate + L-Glutamate + Enzyme_GPR_230 | several | - | Empty_grRule_9 | -
RR00432_k2_rev: L-Tyrosine:2-oxoglutarate aminotransferase_k2 | L-Glutamate + 3-(4-Hydroxyphenyl)pyruvate + Enzyme_GPR_423 -> Enzyme_GPR_423_complex | several | - | PP1972 or PP3590 or PP0967 | -
RR00432_k2: L-Tyrosine:2-oxoglutarate aminotransferase_k2 | Enzyme_GPR_423_complex -> L-Glutamate + 3-(4-Hydroxyphenyl)pyruvate + Enzyme_GPR_423 | several | - | PP1972 or PP3590 or PP0967 | -
RR00710_k2_rev: L-Leucine:2-oxoglutarate aminotransferase_k2 | L-Glutamate + 4-Methyl-2-oxopentanoate + Enzyme_GPR_475 -> Enzyme_GPR_475_complex | several | - | PP3511 | -
RR01210_k2: L-Isoleucine:2-oxoglutarate aminotransferase_k2 | Enzyme_GPR_475_complex -> L-Glutamate + (S)-3-Methyl-2-oxopentanoate + Enzyme_GPR_475 | several | - | PP3511 | -
RR01271_k1: N2-Acetyl-L-ornithine:L-glutamate N-acetyltransferase_k1 | N2-Acetyl-L-ornithine + L-Glutamate + Enzyme_GPR_366 -> Enzyme_GPR_366_complex | several | - | PP1346 | -
RR01271_k1_rev: N2-Acetyl-L-ornithine:L-glutamate N-acetyltransferase_k1 | Enzyme_GPR_366_complex -> N2-Acetyl-L-ornithine + L-Glutamate + Enzyme_GPR_366 | several | - | PP1346 | -
RR00126_k1: L-Glutamate racemase_k1 | L-Glutamate + Enzyme_GPR_302 -> Enzyme_GPR_302_complex | several | - | PP0736 | -
RR00126_k1_rev: L-Glutamate racemase_k1 | Enzyme_GPR_302_complex -> L-Glutamate + Enzyme_GPR_302 | several | - | PP0736 | -
RR01272_k2_rev: N2-Acetyl-L-ornithine:2-oxoglutarate aminotransferase_k2 | L-Glutamate + N-Acetyl-L-glutamate 5-semialdehyde + Enzyme_GPR_99 -> Enzyme_GPR_99_complex | several | - | (PP4481) or (PP0372) | -
RR01272_k2: N2-Acetyl-L-ornithine:2-oxoglutarate aminotransferase_k2 | Enzyme_GPR_99_complex -> L-Glutamate + N-Acetyl-L-glutamate 5-semialdehyde + Enzyme_GPR_99 | several | - | (PP4481) or (PP0372) | -
IR04284_k1: Glutamyl-tRNA synthetase_k1 | L-Glutamate + ATP + tRNA (Glu) + Enzyme_GPR_107 -> Enzyme_GPR_107_complex | several | - | (PP4694) or (PP1977) | -
IR04284_k1_rev: Glutamyl-tRNA synthetase_k1 | Enzyme_GPR_107_complex -> L-Glutamate + ATP + tRNA (Glu) + Enzyme_GPR_107 | several | - | (PP4694) or (PP1977) | -
IR00120_k1: L-Glutamate:ammonia ligase (ADP-forming)_k1 | L-Glutamate + NH4+ + ATP + Enzyme_GPR_113 -> Enzyme_GPR_113_complex | several | - | (PP5184) or (PP5046) or (PP5183) or (PP5299) or (PP4547) or (PP3148) or PP4399 | -
IR00120_k1_rev: L-Glutamate:ammonia ligase (ADP-forming)_k1 | Enzyme_GPR_113_complex -> L-Glutamate + NH4+ + ATP + Enzyme_GPR_113 | several | - | (PP5184) or (PP5046) or (PP5183) or (PP5299) or (PP4547) or (PP3148) or PP4399 | -
IR03552_k1: ATP:L-glutamate 5-phosphotransferase_k1 | L-Glutamate + ATP + Enzyme_GPR_299 -> Enzyme_GPR_299_complex | several | - | PP0691 | -
IR03552_k1_rev: ATP:L-glutamate 5-phosphotransferase_k1 | Enzyme_GPR_299_complex -> L-Glutamate + ATP + Enzyme_GPR_299 | several | - | PP0691 | -
IR01238_k1: Tetrahydrofolate:L-glutamate gamma-ligase (ADP-forming)_k1 | L-Glutamate + Dihydropteroate + ATP + Enzyme_GPR_426 -> Enzyme_GPR_426_complex | several | - | PP1997 | -
IR01238_k1_rev: Tetrahydrofolate:L-glutamate gamma-ligase (ADP-forming)_k1 | Enzyme_GPR_426_complex -> L-Glutamate + Dihydropteroate + ATP + Enzyme_GPR_426 | several | - | PP1997 | -
IR00552_k1: L-Glutamate:L-cysteine gamma-ligase (ADP-forming)_k1 | L-Glutamate + L-Cysteine + ATP + Enzyme_GPR_262 -> Enzyme_GPR_262_complex | several | - | PP0243 | -
IR00552_k1_rev: L-Glutamate:L-cysteine gamma-ligase (ADP-forming)_k1 | Enzyme_GPR_262_complex -> L-Glutamate + L-Cysteine + ATP + Enzyme_GPR_262 | several | - | PP0243 | -
IR08946_k1: phosphopantothenate-cysteine ligase_k1 | CTP + D-4'-Phosphopantothenate + L-Cysteine + Enzyme_GPR_586 -> Enzyme_GPR_586_complex | several | - | PP5285 | -
IR08946_k1_rev: phosphopantothenate-cysteine ligase_k1 | Enzyme_GPR_586_complex -> CTP + D-4'-Phosphopantothenate + L-Cysteine + Enzyme_GPR_586 | several | - | PP5285 | -
IR00309_k1: CTP aminohydrolase_k1 | H2O + CTP + H+ + Enzyme_GPR_343 -> Enzyme_GPR_343_complex | several | - | PP1100 | -
IR00309_k1_rev: CTP aminohydrolase_k1 | Enzyme_GPR_343_complex -> H2O + CTP + H+ + Enzyme_GPR_343 | several | - | PP1100 | -
IR01933_k1: CTP:3-deoxy-D-manno-octulosonate cytidylyltransferase_k1 | 3-Deoxy-D-manno-octulosonate + CTP + Enzyme_GPR_415 -> Enzyme_GPR_415_complex | several | - | PP1902 | -
IR01933_k1_rev: CTP:3-deoxy-D-manno-octulosonate cytidylyltransferase_k1 | Enzyme_GPR_415_complex -> 3-Deoxy-D-manno-octulosonate + CTP + Enzyme_GPR_415 | several | - | PP1902 | -
IR10320_k1: CDP-Diacylglycerol synthetase (PPU)_k1 | 50 CTP + Phosphatidic acid (PPU) + 50 H+ + Enzyme_GPR_385 -> Enzyme_GPR_385_complex | several | - | PP1596 | -
IR10320_k1_rev: CDP-Diacylglycerol synthetase (PPU)_k1 | Enzyme_GPR_385_complex -> 50 CTP + Phosphatidic acid (PPU) + 50 H+ + Enzyme_GPR_385 | several | - | PP1596 | -
Enzyme_GPR_385_Import_Export | Enzyme_GPR_385 -> | several | - | unknown gene | -
IR10320_k2: CDP-Diacylglycerol synthetase (PPU)_k2 | Enzyme_GPR_385_complex -> 50 Pyrophosphate + CDPdiacylglycerol (PPU) + Enzyme_GPR_385 | several | - | PP1596 | -
IR10323_k1: Cardiolipin Synthase (PPU)_k1 | Phosphatidylglycerol (PPU) + CDPdiacylglycerol (PPU) + Enzyme_GPR_470 -> Enzyme_GPR_470_complex | several | - | PP3264 or PP5364 | -
IR10323_k1_rev: Cardiolipin Synthase (PPU)_k1 | Enzyme_GPR_470_complex -> Phosphatidylglycerol (PPU) + CDPdiacylglycerol (PPU) + Enzyme_GPR_470 | several | - | PP3264 or PP5364 | -
Enzyme_GPR_470_Import_Export | Enzyme_GPR_470 -> | several | - | unknown gene | -
IR10323_k2: Cardiolipin Synthase (PPU)_k2 | Enzyme_GPR_470_complex -> Cardiolipin (PPU) + 50 CMP + 50 H+ + Enzyme_GPR_470 | several | - | PP3264 or PP5364 | -
Enzyme_GPR_415_Import_Export | Enzyme_GPR_415 -> | several | - | unknown gene | -
IR01933_k2: CTP:3-deoxy-D-manno-octulosonate cytidylyltransferase_k2 | Enzyme_GPR_415_complex -> CMP-3-deoxy-D-manno-octulosonate + Pyrophosphate + Enzyme_GPR_415 | several | - | PP1902 | -
IR09664_k1: 3-deoxy-D-manno-octulosonic acid transferase_k1 | CMP-3-deoxy-D-manno-octulosonate + Pseudomonas aeruginosa KDO-lipidA + Enzyme_GPR_549 -> Enzyme_GPR_549_complex | several | - | PP4928 | -
IR09664_k1_rev: 3-deoxy-D-manno-octulosonic acid transferase_k1 | Enzyme_GPR_549_complex -> CMP-3-deoxy-D-manno-octulosonate + Pseudomonas aeruginosa KDO-lipidA + Enzyme_GPR_549 | several | - | PP4928 | -
IR09649_k1: 3-deoxy-D-manno-octulosonic acid transferase_k1 | CMP-3-deoxy-D-manno-octulosonate + Pseudomonas aeruginosa Lipid A + Enzyme_GPR_549 -> Enzyme_GPR_549_complex | several | - | PP4928 | -
IR09664_k2: 3-deoxy-D-manno-octulosonic acid transferase_k2 | Enzyme_GPR_549_complex -> Pseudomonas aeruginosa KDO2-lipidA + CMP + H+ + Enzyme_GPR_549 | several | - | PP4928 | -
IR09634_k1: heptosyltransferase I_k1 | Pseudomonas aeruginosa KDO2-lipidA + ADP-L-glycero-D-manno-heptose + Enzyme_GPR_270 -> Enzyme_GPR_270_complex | several | - | PP0342 | -
IR09634_k1_rev: heptosyltransferase I_k1 | Enzyme_GPR_270_complex -> Pseudomonas aeruginosa KDO2-lipidA + ADP-L-glycero-D-manno-heptose + Enzyme_GPR_270 | several | - | PP0342 | -
IR09632_k1: heptosyltransferase II_k1 | Pseudomonas aeruginosa LPS core precursor 1 + KDO2-lipidA + ADP-L-glycero-D-manno-heptose + Enzyme_GPR_269 -> Enzyme_GPR_269_complex | several | - | PP0341 | -
IR09632_k1_rev: heptosyltransferase II_k1 | Enzyme_GPR_269_complex -> Pseudomonas aeruginosa LPS core precursor 1 + KDO2-lipidA + ADP-L-glycero-D-manno-heptose + Enzyme_GPR_269 | several | - | PP0341 | -
Enzyme_GPR_269_Import_Export | Enzyme_GPR_269 -> | several | - | unknown gene | -
IR09632_k2: heptosyltransferase II_k2 | Enzyme_GPR_269_complex -> ADP + Pseudomonas aeruginosa LPS core precursor 2 + KDO2-lipidA + H+ + Enzyme_GPR_269 | several | - | PP0341 | -
IR10334_k1: Pseudomonas LPS carbamoyl transferase_k1 | Pseudomonas aeruginosa LPS core precursor 2 + KDO2-lipidA + Carbamoyl phosphate + Enzyme_GPR_553 -> Enzyme_GPR_553_complex | several | - | PP4944 | -
IR10334_k1_rev: Pseudomonas LPS carbamoyl transferase_k1 | Enzyme_GPR_553_complex -> Pseudomonas aeruginosa LPS core precursor 2 + KDO2-lipidA + Carbamoyl phosphate + Enzyme_GPR_553 | several | - | PP4944 | -
RR03649_k1: Carbamoyl-phosphate:L-ornithine carbamoyltransferase_k1 | L-Ornithine + Carbamoyl phosphate + Enzyme_GPR_26 -> Enzyme_GPR_26_complex | several | - | (PP1079) or (PP1000) | -
RR03649_k1_rev: Carbamoyl-phosphate:L-ornithine carbamoyltransferase_k1 | Enzyme_GPR_26_complex -> L-Ornithine + Carbamoyl phosphate + Enzyme_GPR_26 | several | - | (PP1079) or (PP1000) | -
RR08615_k1: arginine/ornithine antiporter_k1 | L-Arginine[e] + L-Ornithine + Enzyme_GPR_326 -> Enzyme_GPR_326_complex | several | - | PP1002 | -
RR08615_k1_rev: arginine/ornithine antiporter_k1 | Enzyme_GPR_326_complex -> L-Arginine[e] + L-Ornithine + Enzyme_GPR_326 | several | - | PP1002 | -
RR01271_k2_rev: N2-Acetyl-L-ornithine:L-glutamate N-acetyltransferase_k2 | L-Ornithine + N-Acetyl-L-glutamate + Enzyme_GPR_366 -> Enzyme_GPR_366_complex | several | - | PP1346 | -
RR01271_k2: N2-Acetyl-L-ornithine:L-glutamate N-acetyltransferase_k2 | Enzyme_GPR_366_complex -> L-Ornithine + N-Acetyl-L-glutamate + Enzyme_GPR_366 | several | - | PP1346 | -
IR00374_k1: L-Ornithine ammonia-lyase(cyclizing)_k1 | L-Ornithine + Enzyme_GPR_98 -> Enzyme_GPR_98_complex | several | - | (PP4431) or (PP3190) or (PP3533) | -
IR00374_k1_rev: L-Ornithine ammonia-lyase(cyclizing)_k1 | Enzyme_GPR_98_complex -> L-Ornithine + Enzyme_GPR_98 | several | - | (PP4431) or (PP3190) or (PP3533) | -
IR08934_k1: Ornithine Decarboxylase_k1 | L-Ornithine + H+ + Enzyme_GPR_315 -> Enzyme_GPR_315_complex | several | - | PP0864 | -
IR08934_k1_rev: Ornithine Decarboxylase_k1 | Enzyme_GPR_315_complex -> L-Ornithine + H+ + Enzyme_GPR_315 | several | - | PP0864 | -
Enzyme_GPR_315_Import_Export | Enzyme_GPR_315 -> | several | - | unknown gene | -
IR08934_k2: Ornithine Decarboxylase_k2 | Enzyme_GPR_315_complex -> Putrescine + CO2 + Enzyme_GPR_315 | several | - | PP0864 | -
Enzyme_GPR_98_Import_Export | Enzyme_GPR_98 -> | several | - | unknown gene | -
IR00374_k2: L-Ornithine ammonia-lyase(cyclizing)_k2 | Enzyme_GPR_98_complex -> L-Proline + NH4+ + Enzyme_GPR_98 | several | - | (PP4431) or (PP3190) or (PP3533) | -
IR09999_k1: Prolyl-tRNA synthetase_k1 | tRNA(Pro) + L-Proline + ATP + Enzyme_GPR_344 -> Enzyme_GPR_344_complex | several | - | PP1205 | -
IR09999_k1_rev: Prolyl-tRNA synthetase_k1 | Enzyme_GPR_344_complex -> tRNA(Pro) + L-Proline + ATP + Enzyme_GPR_344 | several | - | PP1205 | -
IR10001_k1: Proline dehydrogenase_k1 | FAD + H2O + L-Proline + Enzyme_GPR_555 -> Enzyme_GPR_555_complex | several | - | PP4947 | -
IR00116_k1_rev: L-Glutamate 5-semialdehyde:NAD+ oxidoreductase_k1 | Enzyme_GPR_555_complex -> H2O + L-Glutamate 5-semialdehyde + NAD+ + Enzyme_GPR_555 | several | - | PP4947 | -
RR01903_k1: L-Glutamate 5-semialdehyde >=< (S)-1-Pyrroline-5-carboxylate + H2O_k1 | L-Glutamate 5-semialdehyde + Enzyme_GPR_164 -> Enzyme_GPR_164_complex | several | - | Empty_grRule_3 | -
RR01903_k1_rev: L-Glutamate 5-semialdehyde >=< (S)-1-Pyrroline-5-carboxylate + H2O_k1 | Enzyme_GPR_164_complex -> L-Glutamate 5-semialdehyde + Enzyme_GPR_164 | several | - | Empty_grRule_3 | -
RR01902_k1: L-Glutamate-5-semialdehyde:NADP+ 5-oxidoreductase (phosphorylationg)_k1 | L-Glutamate 5-semialdehyde + Orthophosphate + NADP+ + Enzyme_GPR_541 -> Enzyme_GPR_541_complex | several | - | PP4811 | -
RR01902_k1_rev: L-Glutamate-5-semialdehyde:NADP+ 5-oxidoreductase (phosphorylationg)_k1 | Enzyme_GPR_541_complex -> L-Glutamate 5-semialdehyde + Orthophosphate + NADP+ + Enzyme_GPR_541 | several | - | PP4811 | -
IR00116_k1: L-Glutamate 5-semialdehyde:NAD+ oxidoreductase_k1 | H2O + L-Glutamate 5-semialdehyde + NAD+ + Enzyme_GPR_555 -> Enzyme_GPR_555_complex | several | - | PP4947 | -
IR00116_k2: L-Glutamate 5-semialdehyde:NAD+ oxidoreductase_k2 | Enzyme_GPR_555_complex -> L-Glutamate + 2 H+ + NADH + Enzyme_GPR_555 | several | - | PP4947 | -
Enzyme_GPR_555_Import_Export | Enzyme_GPR_555 -> | several | - | unknown gene | -
IR10001_k1_rev: Proline dehydrogenase_k1 | Enzyme_GPR_555_complex -> FAD + H2O + L-Proline + Enzyme_GPR_555 | several | - | PP4947 | -
IR10001_k2: Proline dehydrogenase_k2 | Enzyme_GPR_555_complex -> L-Glutamate 5-semialdehyde + FADH2 + Enzyme_GPR_555 | several | - | PP4947 | -
RR01902_k2_rev: L-Glutamate-5-semialdehyde:NADP+ 5-oxidoreductase (phosphorylationg)_k2 | L-Glutamyl 5-phosphate + NADPH + H+ + Enzyme_GPR_541 -> Enzyme_GPR_541_complex | several | - | PP4811 | -
RR01902_k2: L-Glutamate-5-semialdehyde:NADP+ 5-oxidoreductase (phosphorylationg)_k2 | Enzyme_GPR_541_complex -> L-Glutamyl 5-phosphate + NADPH + H+ + Enzyme_GPR_541 | several | - | PP4811 | -
Enzyme_GPR_541_Import_Export | Enzyme_GPR_541 -> | several | - | unknown gene | -
RR01903_k2_rev: L-Glutamate 5-semialdehyde >=< (S)-1-Pyrroline-5-carboxylate + H2O_k2 | (S)-1-Pyrroline-5-carboxylate + H2O + H+ + Enzyme_GPR_164 -> Enzyme_GPR_164_complex | several | - | Empty_grRule_3 | -
RR01903_k2: L-Glutamate 5-semialdehyde >=< (S)-1-Pyrroline-5-carboxylate + H2O_k2 | Enzyme_GPR_164_complex -> (S)-1-Pyrroline-5-carboxylate + H2O + H+ + Enzyme_GPR_164 | several | - | Empty_grRule_3 | -
IR05172_k1: L-Proline:NADP+ 5-oxidoreductase (R)_k1 | (S)-1-Pyrroline-5-carboxylate + NADPH + 2 H+ + Enzyme_GPR_574 -> Enzyme_GPR_574_complex | several | - | PP5095 | -
IR05172_k1_rev: L-Proline:NADP+ 5-oxidoreductase (R)_k1 | Enzyme_GPR_574_complex -> (S)-1-Pyrroline-5-carboxylate + NADPH + 2 H+ + Enzyme_GPR_574 | several | - | PP5095 | -
Enzyme_GPR_574_Import_Export | Enzyme_GPR_574 -> | several | - | unknown gene | -
IR05172_k2: L-Proline:NADP+ 5-oxidoreductase (R)_k2 | Enzyme_GPR_574_complex -> L-Proline + NADP+ + Enzyme_GPR_574 | several | - | PP5095 | -
Enzyme_GPR_164_Import_Export | Enzyme_GPR_164 -> | several | - | unknown gene | -
Enzyme_GPR_344_Import_Export | Enzyme_GPR_344 -> | several | - | unknown gene | -
IR09999_k2: Prolyl-tRNA synthetase_k2 | Enzyme_GPR_344_complex -> Pyrophosphate + AMP + L-Prolyl-tRNA(Pro) + Enzyme_GPR_344 | several | - | PP1205 | -
IR01527_k1: ATP:N-acetyl-L-glutamate 5-phosphotransferase_k1 | N-Acetyl-L-glutamate + ATP + Enzyme_GPR_588 -> Enzyme_GPR_588_complex | several | - | PP5289 | -
IR01527_k1_rev: ATP:N-acetyl-L-glutamate 5-phosphotransferase_k1 | Enzyme_GPR_588_complex -> N-Acetyl-L-glutamate + ATP + Enzyme_GPR_588 | several | - | PP5289 | -
Enzyme_GPR_588_Import_Export | Enzyme_GPR_588 -> | several | - | unknown gene | -
IR01527_k2: ATP:N-acetyl-L-glutamate 5-phosphotransferase_k2 | Enzyme_GPR_588_complex -> N-Acetyl-L-glutamate 5-phosphate + ADP + Enzyme_GPR_588 | several | - | PP5289 | -
RR01988_k2_rev: N-Acetyl-L-glutamate-5-semialdehyde:NADP+ 5-oxidoreductase(phosphrylating)_k2 | N-Acetyl-L-glutamate 5-phosphate + NADPH + H+ + Enzyme_GPR_83 -> Enzyme_GPR_83_complex | several | - | (PP3633) or (PP0432) | -
RR01988_k1_rev: N-Acetyl-L-glutamate-5-semialdehyde:NADP+ 5-oxidoreductase(phosphrylating)_k1 | Enzyme_GPR_83_complex -> Orthophosphate + N-Acetyl-L-glutamate 5-semialdehyde + NADP+ + Enzyme_GPR_83 | several | - | (PP3633) or (PP0432) | -
RR01988_k1: N-Acetyl-L-glutamate-5-semialdehyde:NADP+ 5-oxidoreductase(phosphrylating)_k1 | Orthophosphate + N-Acetyl-L-glutamate 5-semialdehyde + NADP+ + Enzyme_GPR_83 -> Enzyme_GPR_83_complex | several | - | (PP3633) or (PP0432) | -
RR01988_k2: N-Acetyl-L-glutamate-5-semialdehyde:NADP+ 5-oxidoreductase(phosphrylating)_k2 | Enzyme_GPR_83_complex -> N-Acetyl-L-glutamate 5-phosphate + NADPH + H+ + Enzyme_GPR_83 | several | - | (PP3633) or (PP0432) | -
Enzyme_GPR_83_Import_Export | Enzyme_GPR_83 -> | several | - | unknown gene | -
Enzyme_GPR_366_Import_Export | Enzyme_GPR_366 -> | several | - | unknown gene | -
IR08753_k1: ARGabc_k1 | L-Arginine[e] + H2O + ATP + Enzyme_GPR_7 -> Enzyme_GPR_7_complex | several | - | (PP4486 or PP0282) and (PP4485 or PP4484 or PP0281 or PP0280) and (PP4483 or PP0283) | -
IR08753_k1_rev: ARGabc_k1 | Enzyme_GPR_7_complex -> L-Arginine[e] + H2O + ATP + Enzyme_GPR_7 | several | - | (PP4486 or PP0282) and (PP4485 or PP4484 or PP0281 or PP0280) and (PP4483 or PP0283) | -
EX_EC0050_k1: EX EC0050_k1 | L-Arginine[e] + Enzyme_GPR_213 -> Enzyme_GPR_213_complex | several | - | Empty_grRule_74 | -
EX_EC0050_k1_rev: EX EC0050_k1 | Enzyme_GPR_213_complex -> L-Arginine[e] + Enzyme_GPR_213 | several | - | Empty_grRule_74 | -
EX_EC0050_k2_rev: EX EC0050_k2 | Enzyme_GPR_213 -> Enzyme_GPR_213_complex | several | - | Empty_grRule_74 | -
EX_EC0050_k2: EX EC0050_k2 | Enzyme_GPR_213_complex -> Enzyme_GPR_213 | several | - | Empty_grRule_74 | -
Enzyme_GPR_213_Import_Export | Enzyme_GPR_213 -> | several | - | unknown gene | -
Enzyme_GPR_7_Import_Export | Enzyme_GPR_7 -> | several | - | unknown gene | -
IR08753_k2: ARGabc_k2 | Enzyme_GPR_7_complex -> ADP + L-Arginine + Orthophosphate + H+ + Enzyme_GPR_7 | several | - | (PP4486 or PP0282) and (PP4485 or PP4484 or PP0281 or PP0280) and (PP4483 or PP0283) | -
RR08615_k2_rev: arginine/ornithine antiporter_k2 | L-Ornithine[e] + L-Arginine + Enzyme_GPR_326 -> Enzyme_GPR_326_complex | several | - | PP1002 | -
RR08615_k2: arginine/ornithine antiporter_k2 | Enzyme_GPR_326_complex -> L-Ornithine[e] + L-Arginine + Enzyme_GPR_326 | several | - | PP1002 | -
RR00706_k2_rev: N-(L-Argininosuccinate) arginie-lyase_k2 | L-Arginine + Fumarate + Enzyme_GPR_254 -> Enzyme_GPR_254_complex | several | - | PP0184 | -
RR00706_k1_rev: N-(L-Argininosuccinate) arginie-lyase_k1 | Enzyme_GPR_254_complex -> N-(L-Arginino)succinate + Enzyme_GPR_254 | several | - | PP0184 | -
RR00706_k1: N-(L-Argininosuccinate) arginie-lyase_k1 | N-(L-Arginino)succinate + Enzyme_GPR_254 -> Enzyme_GPR_254_complex | several | - | PP0184 | -
RR00706_k2: N-(L-Argininosuccinate) arginie-lyase_k2 | Enzyme_GPR_254_complex -> L-Arginine + Fumarate + Enzyme_GPR_254 | several | - | PP0184 | -
IR09917_k1: Arginyl-tRNA synthetase_k1 | tRNA(Arg) + L-Arginine + ATP + Enzyme_GPR_573 -> Enzyme_GPR_573_complex | several | - | PP5089 | -
IR09917_k1_rev: Arginyl-tRNA synthetase_k1 | Enzyme_GPR_573_complex -> tRNA(Arg) + L-Arginine + ATP + Enzyme_GPR_573 | several | - | PP5089 | -
IR00296_k1: L-Arginine iminohydrolase_k1 | H2O + L-Arginine + Enzyme_GPR_325 -> Enzyme_GPR_325_complex | several | - | PP1001 | -
IR00296_k1_rev: L-Arginine iminohydrolase_k1 | Enzyme_GPR_325_complex -> H2O + L-Arginine + Enzyme_GPR_325 | several | - | PP1001 | -
IR00307_k1: L-Arginine carboxy-lyase_k1 | L-Arginine + H+ + Enzyme_GPR_289 -> Enzyme_GPR_289_complex | several | - | PP0567 | -
IR00307_k1_rev: L-Arginine carboxy-lyase_k1 | Enzyme_GPR_289_complex -> L-Arginine + H+ + Enzyme_GPR_289 | several | - | PP0567 | -
Enzyme_GPR_289_Import_Export | Enzyme_GPR_289 -> | several | - | unknown gene | -
IR00307_k2: L-Arginine carboxy-lyase_k2 | Enzyme_GPR_289_complex -> CO2 + Agmatine + Enzyme_GPR_289 | several | - | PP0567 | -
IR03609_k1: Agmatine amidinohydrolase_k1 | H2O + Agmatine + Enzyme_GPR_60 -> Enzyme_GPR_60_complex | several | - | (PP2196) or (PP4523) | -
IR03609_k1_rev: Agmatine amidinohydrolase_k1 | Enzyme_GPR_60_complex -> H2O + Agmatine + Enzyme_GPR_60 | several | - | (PP2196) or (PP4523) | -
Enzyme_GPR_60_Import_Export | Enzyme_GPR_60 -> | several | - | unknown gene | -
IR03609_k2: Agmatine amidinohydrolase_k2 | Enzyme_GPR_60_complex -> Urea + Putrescine + Enzyme_GPR_60 | several | - | (PP2196) or (PP4523) | -
RR10077_k2_rev: urea reversible transport via proton symport (2 H+)_k2 | Urea + 2 H+ + Enzyme_GPR_512 -> Enzyme_GPR_512_complex | several | - | PP4302 | -
RR10077_k2: urea reversible transport via proton symport (2 H+)_k2 | Enzyme_GPR_512_complex -> Urea + 2 H+ + Enzyme_GPR_512 | several | - | PP4302 | -
IR00095_k1: Urea amidohydrolase_k1 | Urea + H2O + 2 H+ + Enzyme_GPR_74 -> Enzyme_GPR_74_complex | several | - | PP2844 and PP2843 and PP2845 | -
IR00095_k1_rev: Urea amidohydrolase_k1 | Enzyme_GPR_74_complex -> Urea + H2O + 2 H+ + Enzyme_GPR_74 | several | - | PP2844 and PP2843 and PP2845 | -
Enzyme_GPR_74_Import_Export | Enzyme_GPR_74 -> | several | - | unknown gene | -
IR00095_k2: Urea amidohydrolase_k2 | Enzyme_GPR_74_complex -> CO2 + 2 NH4+ + Enzyme_GPR_74 | several | - | PP2844 and PP2843 and PP2845 | -
Enzyme_GPR_512_Import_Export | Enzyme_GPR_512 -> | several | - | unknown gene | -
Enzyme_GPR_325_Import_Export | Enzyme_GPR_325 -> | several | - | unknown gene | -
IR00296_k2: L-Arginine iminohydrolase_k2 | Enzyme_GPR_325_complex -> NH4+ + L-Citrulline + Enzyme_GPR_325 | several | - | PP1001 | -
RR03649_k2_rev: Carbamoyl-phosphate:L-ornithine carbamoyltransferase_k2 | Orthophosphate + H+ + L-Citrulline + Enzyme_GPR_26 -> Enzyme_GPR_26_complex | several | - | (PP1079) or (PP1000) | -
RR03649_k2: Carbamoyl-phosphate:L-ornithine carbamoyltransferase_k2 | Enzyme_GPR_26_complex -> Orthophosphate + H+ + L-Citrulline + Enzyme_GPR_26 | several | - | (PP1079) or (PP1000) | -
IR03797_k1: L-Citrulline:L-aspartate ligase (AMP-forming)_k1 | L-Aspartate + ATP + L-Citrulline + Enzyme_GPR_341 -> Enzyme_GPR_341_complex | several | - | PP1088 | -
IR03797_k1_rev: L-Citrulline:L-aspartate ligase (AMP-forming)_k1 | Enzyme_GPR_341_complex -> L-Aspartate + ATP + L-Citrulline + Enzyme_GPR_341 | several | - | PP1088 | -
RR00245_k1: ATP:L-aspartate 4-phosphotransferase_k1 | L-Aspartate + ATP + Enzyme_GPR_514 -> Enzyme_GPR_514_complex | several | - | PP4473 | -
RR00245_k1_rev: ATP:L-aspartate 4-phosphotransferase_k1 | Enzyme_GPR_514_complex -> L-Aspartate + ATP + Enzyme_GPR_514 | several | - | PP4473 | -
IR00193_k1: L-Aspartic acid:oxygen oxidoreductase (deaminating)_k1 | H2O + Oxygen + L-Aspartate + Enzyme_GPR_374 -> Enzyme_GPR_374_complex | several | - | PP1426 | -
IR00193_k1_rev: L-Aspartic acid:oxygen oxidoreductase (deaminating)_k1 | Enzyme_GPR_374_complex -> H2O + Oxygen + L-Aspartate + Enzyme_GPR_374 | several | - | PP1426 | -
IR00246_k1: L-Aspartate + Oxygen >=< Iminoaspartate + H2O2_k1 | Oxygen + L-Aspartate + Enzyme_GPR_374 -> Enzyme_GPR_374_complex | several | - | PP1426 | -
IR00193_k2: L-Aspartic acid:oxygen oxidoreductase (deaminating)_k2 | Enzyme_GPR_374_complex -> Oxaloacetate + NH4+ + H2O2 + Enzyme_GPR_374 | several | - | PP1426 | -
RR00179_k2_rev: (S)-Malate:NAD+ oxidoreductase_k2 | Oxaloacetate + H+ + NADH + Enzyme_GPR_82 -> Enzyme_GPR_82_complex | several | - | (PP3591) or (PP0654) | -
RR00179_k1_rev: (S)-Malate:NAD+ oxidoreductase_k1 | Enzyme_GPR_82_complex -> (S)-Malate + NAD+ + Enzyme_GPR_82 | several | - | (PP3591) or (PP0654) | -
RR00179_k1: (S)-Malate:NAD+ oxidoreductase_k1 | (S)-Malate + NAD+ + Enzyme_GPR_82 -> Enzyme_GPR_82_complex | several | - | (PP3591) or (PP0654) | -
RR00179_k2: (S)-Malate:NAD+ oxidoreductase_k2 | Enzyme_GPR_82_complex -> Oxaloacetate + H+ + NADH + Enzyme_GPR_82 | several | - | (PP3591) or (PP0654) | -